One subsystem of Cyanothece_SEED_model (vivarium-collective/cdFBA), a genome-scale metabolic model of an organism or community that the file does not name: 4 reactions and 2 genes.
The model file names no subsystems; reactions are grouped by the subsystem or pathway that their identifiers have in BiGG, VMH, KEGG or MetaCyc, so a group may be only a fragment of its pathway.

1. L-Isoleucine:2-oxoglutarate aminotransferase, EC 2.6.1.42
   2-Oxoglutarate + L-Isoleucine <=> L-Glutamate + 3MOP  (cytosol_0)
   Genes: fig_FEK30_RS13755

2. L-Valine:2-oxoglutarate aminotransferase, EC 2.6.1.42, 2.6.1.6
   2-Oxoglutarate + L-Valine <=> L-Glutamate + 3-Methyl-2-oxobutanoate  (cytosol_0)
   Genes: fig_FEK30_RS13755

3. L-Leucine:2-oxoglutarate aminotransferase, EC 2.6.1.42, 2.6.1.6, 2.6.1.67
   2-Oxoglutarate + L-Leucine <=> L-Glutamate + 4MOP  (cytosol_0)
   Genes: fig_FEK30_RS13755

4. (2S)-alpha-Leucine 2,3-aminomutase, EC 5.4.3.7
   L-Leucine <=> L-beta-Leucine  (cytosol_0)
   Genes: fig|6666666.590271.peg.1744

Genes: fig_FEK30_RS13755, fig|6666666.590271.peg.1744

Subsystem: Valine, leucine and isoleucine degradation